One subsystem of EMBL GEMs Clostridium asparagiforme DSM 15981, a genome-scale metabolic model of Clostridium asparagiforme DSM 15981: 3 reactions and 2 genes.
The model file names no subsystems; reactions are grouped by the subsystem or pathway that their identifiers have in BiGG, VMH, KEGG or MetaCyc, so a group may be only a fragment of its pathway.

- Acetyl-CoA + H2O + 2,3,4,5-Tetrahydrodipicolinate -> CoA + N-Acetyl-L-2-amino-6-oxopimelate in the cytosol. L-2,3,4,5-tetrahydrodipicolinate N2-acetyltransferase (EC 2.3.1.89), encoded by NQ535_RS09530 [WP_040412047_1].
- L-Glutamate + N-Acetyl-L-2-amino-6-oxopimelate <-> 2-Oxoglutarate + N6-Acetyl-LL-2,6-diaminoheptanedioate in the cytosol. E N-acetyl-L,L-diaminopimelate aminotransferase (EC 2.6.1.-), encoded by NQ535_RS08030 [WP_007715294_1].
- H2O + N6-Acetyl-LL-2,6-diaminoheptanedioate <-> LL-2,6-Diaminoheptanedioate + Acetate in the cytosol. N-acetyl-L,L-diaminopimelate deacetylase (EC 3.5.1.47), no gene assigned.

Genes: NQ535_RS08030, NQ535_RS09530

Subsystem: Lysine biosynthesis